One subsystem of AGORA 1.03 Clostridium sticklandii DSM 519, a genome-scale metabolic model of Clostridium sticklandii DSM 519: 11 reactions and 13 genes.

- L-alanine + glyoxylate -> Glycine + pyruvate in the cytosol. Alanine glyoxylate aminotransferase (irreversible) (EC 2.6.1.44), encoded by g.1828.peg.312 and unknown gene.
- L-alanine + H2O + NAD+ -> H+ + NADH + Ammonium + pyruvate in the cytosol. L-alanine dehydrogenase (EC 1.4.1.1), no gene assigned.
- L-alanine <-> D-alanine in the cytosol. Alanine Racemase (EC 5.1.1.1), encoded by 499177.3.peg.2100.
- 2 D-alanine + ATP -> ADP + D-Alanyl-D-alanine + H+ + phosphate in the cytosol. D-alanine--D-alanine ligase (EC 6.3.2.4), encoded by unknown gene.
- N-acetyl-L-aspartate(2-) + H2O -> acetate + L-aspartate(1-) in the cytosol. N-Acetyl-L-Aspartate Amidohydrolase (EC 3.5.1.14, 3.5.1.15), encoded by g.1828.peg.1056.
- L-aspartate(1-) + ATP + L-citrulline -> AMP + N(omega)-(L-Arginino)succinate + H+ + Diphosphate in the cytosol. Argininosuccinate Synthase (EC 6.3.4.5), encoded by 499177.3.peg.138.
- N(omega)-(L-Arginino)succinate <-> L-argininium(1+) + Fumarate in the cytosol. Argininosuccinate Lyase (EC 4.3.2.1), encoded by 499177.3.peg.137.
- L-aspartate(1-) + ATP + L-glutamine + H2O -> AMP + L-asparagine + L-glutamate(1-) + H+ + Diphosphate in the cytosol. Asparagine Synthase (Glutamine-Hydrolysing) (EC 6.3.5.4), encoded by 499177.3.peg.358.
- L-asparagine + H2O -> L-aspartate(1-) + Ammonium in the cytosol. L-Asparagine Amidohydrolase / Cyanoamino Acid Metabolism / Nitrogen Metabolism Ec:3.5.1.1 Ec:3.5.1.38, encoded by 499177.3.peg.1438.
- L-aspartate(1-) -> Fumarate + Ammonium in the cytosol. L-aspartase (EC 4.3.1.1), encoded by 499177.3.peg.1403.
- 2-Oxoglutarate + L-aspartate(1-) <-> L-glutamate(1-) + Oxaloacetate in the cytosol. Aspartate Transaminase (EC 2.6.1.1), encoded by 499177.3.peg.1210 or 499177.3.peg.1227 or 499177.3.peg.1921 or 499177.3.peg.427 or 499177.3.peg.951.

Subsystem: Alanine and aspartate metabolism